One subsystem of EMBL GEMs Facklamia hominis CCUG 36813, a genome-scale metabolic model of Facklamia hominis CCUG 36813: 3 reactions and 2 genes.
The model file names no subsystems; reactions are grouped by the subsystem or pathway that their identifiers have in BiGG, VMH, KEGG or MetaCyc, so a group may be only a fragment of its pathway.

1. Glutamine synthetase, EC 6.3.1.2
   ATP + L-Glutamate + Ammonium => ADP + L-Glutamine + H+ + Phosphate  (cytosol)
   Genes: WP_006908395.1

2. Glutamate dehydrogenase  NAD, EC 1.4.1.4
   L-Glutamate + H2O + Nicotinamide adenine dinucleotide => 2-Oxoglutarate + H+ + Nicotinamide adenine dinucleotide - reduced + Ammonium  (cytosol)
   Genes: WP_006908954.1

3. Glutamate dehydrogenase (NADP), EC 1.4.1.4
   L-Glutamate + H2O + Nicotinamide adenine dinucleotide phosphate <=> 2-Oxoglutarate + H+ + Nicotinamide adenine dinucleotide phosphate - reduced + Ammonium  (cytosol)
   Genes: WP_006908954.1

Subsystem: Glutamate metabolism